Phosphatidylinositol phosphate metabolism in Homo sapiens
Subsystem of ecModel_batch (SysBioChalmers/EnzymeConstrained_humanModels), a genome-scale metabolic model of Homo sapiens. It holds 52 reactions and 27 genes.

1. Glcn-Acylpi Mannosyltransferase, Endoplasmic Reticulum (GPIMTer_L), EC 1.1.1.44
   0.1 dolichyl-phosphate-D-mannose + glucosaminyl-acylphosphatidylinositol → 0.1 dolichyl-phosphate + H+ + mgacpail heparan sulfate  (endoplasmic reticulum)
   Genes: PIGM and PIGX Closed in the default model.

2. H2 Mannosyltransferase, Endoplasmic Reticulum (No1) (H2MTer_UNo1)
   mgacpail heparan sulfate [endoplasmic reticulum] + 0.1 Dolichyl Phosphate D-Mannose, Human Uterine Homolog [endoplasmic reticulum] + 5.0875e-08 prot_Q9NUD9 [extracellular] → H+ [endoplasmic reticulum] + m2gacpail heparan sulfate [endoplasmic reticulum] + 0.1 Dolichyl Phosphate [endoplasmic reticulum]
   Genes: PIGV

3. H3 Mannosyltransferase, Endoplasmic Reticulum (No1) (H3MTer_UNo1)
   m2gacpail heparan sulfate [endoplasmic reticulum] + 0.1 Dolichyl Phosphate D-Mannose, Human Uterine Homolog [endoplasmic reticulum] + 5.0875e-08 prot_Q92521 [extracellular] → H+ [endoplasmic reticulum] + m3gacpail heparan sulfate [endoplasmic reticulum] + 0.1 Dolichyl Phosphate [endoplasmic reticulum]
   Genes: PIGB

4. 1-Phosphatidylinositol-4-Phosphate 5-Kinase (RE2974N), EC 2.7.1.68
   1-phosphatidyl-1D-myo-inositol-3-phosphate + ATP → ADP + H+ + phosphatidylinositol-3,5-bisphosphate  (nucleus)

5. Phosphatidylinositol-3,4,5-Trisphosphate 3-Phosphatase (RE3268C), EC 3.1.3.67
   H2O + phosphatidylinositol-3,4,5-trisphosphate → 1D-myo-inositol-3,4-bisphosphate + Pi  (cytosol)

6. Phospholipase D (RE3273C), EC 3.1.4.4
   H2O + PI pool → H+ + inositol + phosphatidate-LD-TAG pool  (cytosol)
   Genes: PLD2 Closed in the default model.

7. Phospholipase D (RE3273G), EC 3.1.4.4
   H2O + PI pool → H+ + phosphatidate-LD-TAG pool + inositol  (Golgi apparatus)
   Genes: PLD1 Closed in the default model.

8. Phospholipase D (RE3273R), EC 3.1.4.4
   H2O + PI pool → H+ + inositol + phosphatidate-LD-TAG pool  (endoplasmic reticulum)
   Genes: PLD1 Closed in the default model.

9. Glcn-Acylpi Mannosyltransferase, Endoplasmic Reticulum (No1) (GPIMTer_UNo1)
   glucosaminyl-acylphosphatidylinositol [endoplasmic reticulum] + 0.1 Dolichyl Phosphate D-Mannose, Human Uterine Homolog [endoplasmic reticulum] + 5.0875e-08 prot_Q9H3S5 [extracellular] + 5.0875e-08 prot_Q8TBF5 [extracellular] → H+ [endoplasmic reticulum] + mgacpail heparan sulfate [endoplasmic reticulum] + 0.1 Dolichyl Phosphate [endoplasmic reticulum]
   Genes: PIGM and PIGX

10. H5 Mannosyltransferase, Endoplasmic Reticulum (No1) (H5MTer_UNo1)
   emgacpail heparan sulfate [endoplasmic reticulum] + 0.1 Dolichyl Phosphate D-Mannose, Human Uterine Homolog [endoplasmic reticulum] + 5.0875e-08 prot_Q9NUD9 [extracellular] → H+ [endoplasmic reticulum] + memgacpail heparan sulfate [endoplasmic reticulum] + 0.1 Dolichyl Phosphate [endoplasmic reticulum]
   Genes: PIGV

11. B Mannosyltransferase, Endoplasmic Reticulum (No1) (BMTer_UNo1)
   memgacpail heparan sulfate [endoplasmic reticulum] + 0.1 Dolichyl Phosphate D-Mannose, Human Uterine Homolog [endoplasmic reticulum] + 5.0875e-08 prot_Q92521 [extracellular] → H+ [endoplasmic reticulum] + m2emgacpail heparan sulfate [endoplasmic reticulum] + 0.1 Dolichyl Phosphate [endoplasmic reticulum]
   Genes: PIGB

12. H6 Mannosyltransferase, Endoplasmic Reticulum (No1) (H6MTer_UNo1)
   m2emgacpail heparan sulfate [endoplasmic reticulum] + 0.1 Dolichyl Phosphate D-Mannose, Human Uterine Homolog [endoplasmic reticulum] + 5.0875e-08 prot_Q86VD9 [extracellular] → H+ [endoplasmic reticulum] + m3emgacpail heparan sulfate [endoplasmic reticulum] + 0.1 Dolichyl Phosphate [endoplasmic reticulum]
   Genes: PIGZ

13. H7 Mannosyltransferase, Endoplasmic Reticulum (No1) (H7MTer_UNo1)
   em2emgacpail heparan sulfate [endoplasmic reticulum] + 0.1 Dolichyl Phosphate D-Mannose, Human Uterine Homolog [endoplasmic reticulum] + 5.0875e-08 prot_Q86VD9 [extracellular] → H+ [endoplasmic reticulum] + mem2emgacpail heparan sulfate [endoplasmic reticulum] + 0.1 Dolichyl Phosphate [endoplasmic reticulum]
   Genes: PIGZ

14. M4B Phosphoethanolaminyl Transferase, Endoplasmic Reticulum (No1) (M4BET2erNo1)
   mem2emgacpail heparan sulfate [endoplasmic reticulum] + PE-LD pool [endoplasmic reticulum] + 2.8935e-08 prot_Q07326 [extracellular] + 2.8935e-08 prot_Q5H8A4 [extracellular] → 1,2-diacylglycerol-LD-TAG pool [endoplasmic reticulum] + Mannosyl-3-(Phosphoethanolaminyl-Mannosyl)-Glucosaminyl-Acylphosphatidylinositol (M4A)) [endoplasmic reticulum]
   Genes: PIGF and PIGG

15. M4A Transamidase, Endoplasmic Reticulum (No1) (M4ATAerNo1)
   glycophosphatidylinositol-(GPI)-anchored-protein-precursor [endoplasmic reticulum] + Mannosyl-3-(Phosphoethanolaminyl-Mannosyl)-Glucosaminyl-Acylphosphatidylinositol (M4A)) [endoplasmic reticulum] + 7.0146e-10 prot_O43292 [extracellular] + 7.0146e-10 prot_Q92643 [extracellular] + 7.0146e-10 prot_Q96S52 [extracellular] + 7.0146e-10 prot_Q9H490 [extracellular] → gpi [endoplasmic reticulum] + Mannosyl-3-(Phosphoethanolaminyl-Mannosyl)-Glucosaminyl-Acylphosphatidylinositol-Protein (M4A) [endoplasmic reticulum]
   Genes: PIGS and PIGU and PIGK and GPAA1

16. H8 Mannosyltransferase, Endoplasmic Reticulum (No1) (H8MTer_LNo1)
   dolichyl-phosphate-D-mannose [endoplasmic reticulum] + gpi heparan sulfate [endoplasmic reticulum] + 5.0875e-08 prot_Q86VD9 [extracellular] → dolichyl-phosphate [endoplasmic reticulum] + H+ [endoplasmic reticulum] + Mannosyl-3-(Phosphoethanolaminyl-Mannosyl)-Glucosaminyl-Acylphosphatidylinositol (M4A) [endoplasmic reticulum]
   Genes: PIGZ

17. H8 Mannosyltransferase, Endoplasmic Reticulum (No1) (H8MTer_UNo1)
   dolichyl-phosphate-D-mannose [endoplasmic reticulum] + gpi heparan sulfate [endoplasmic reticulum] + 5.0875e-08 prot_Q86VD9 [extracellular] → dolichyl-phosphate [endoplasmic reticulum] + H+ [endoplasmic reticulum] + HMA [endoplasmic reticulum]
   Genes: PIGZ

18. 1-Phosphatidylinositol 4-Kinase (arm) (arm_RE2972G)
   1-phosphatidyl-1D-myo-inositol-5-phosphate + ATP → pmet_RE2972G  (Golgi apparatus)
   Genes: PI4KB or PI4KA

19. 1-Phosphatidylinositol 4-Kinase (No1) (RE2972GNo1)
   0.00010028 prot_Q9UBF8 [extracellular] + pmet_RE2972G [Golgi apparatus] → ADP [Golgi apparatus] + H+ [Golgi apparatus] + phosphatidylinositol-4,5-bisphosphate [Golgi apparatus]
   Genes: PI4KB

20. 1-Phosphatidylinositol 4-Kinase (No2) (RE2972GNo2)
   0.00010028 prot_P42356 [extracellular] + pmet_RE2972G [Golgi apparatus] → ADP [Golgi apparatus] + H+ [Golgi apparatus] + phosphatidylinositol-4,5-bisphosphate [Golgi apparatus]
   Genes: PI4KA

21. Phosphatidylinositol 3-Kinase (arm) (arm_RE2972R)
   1-phosphatidyl-1D-myo-inositol-5-phosphate + ATP → pmet_RE2972R  (endoplasmic reticulum)
   Genes: PI4KB or PI4KA

22. Phosphatidylinositol 3-Kinase (No1) (RE2972RNo1)
   0.00010028 prot_Q9UBF8 [extracellular] + pmet_RE2972R [endoplasmic reticulum] → ADP [endoplasmic reticulum] + H+ [endoplasmic reticulum] + phosphatidylinositol-4,5-bisphosphate [endoplasmic reticulum]
   Genes: PI4KB

23. Phosphatidylinositol 3-Kinase (No2) (RE2972RNo2)
   0.00010028 prot_P42356 [extracellular] + pmet_RE2972R [endoplasmic reticulum] → ADP [endoplasmic reticulum] + H+ [endoplasmic reticulum] + phosphatidylinositol-4,5-bisphosphate [endoplasmic reticulum]
   Genes: PI4KA

24. 1-Phosphatidylinositol-4-Phosphate 5-Kinase (arm) (arm_RE2974G)
   ATP + 1-phosphatidyl-1D-myo-inositol-3-phosphate → pmet_RE2974G  (Golgi apparatus)
   Genes: PIP5K1B or PIP5K1A or PIP5K1C

25. 1-Phosphatidylinositol-4-Phosphate 5-Kinase (No1) (RE2974GNo1)
   0.00060106 prot_O14986 [extracellular] + pmet_RE2974G [Golgi apparatus] → ADP [Golgi apparatus] + H+ [Golgi apparatus] + phosphatidylinositol-3,5-bisphosphate [Golgi apparatus]
   Genes: PIP5K1B

26. 1-Phosphatidylinositol-4-Phosphate 5-Kinase (arm) (arm_RE1957G)
   ATP + phosphatidylinositol-3,5-bisphosphate → pmet_RE1957G  (Golgi apparatus)
   Genes: PIP5K1B or PIP5K1A or PIP5K1C

27. 1-Phosphatidylinositol-4-Phosphate 5-Kinase (No1) (RE1957GNo1)
   0.00060106 prot_O14986 [extracellular] + pmet_RE1957G [Golgi apparatus] → ADP [Golgi apparatus] + H+ [Golgi apparatus] + phosphatidylinositol-3,4,5-trisphosphate [Golgi apparatus]
   Genes: PIP5K1B

28. 1-Phosphatidylinositol-4-Phosphate 5-Kinase (No2) (RE1957GNo2)
   0.00060106 prot_Q99755 [extracellular] + pmet_RE1957G [Golgi apparatus] → ADP [Golgi apparatus] + H+ [Golgi apparatus] + phosphatidylinositol-3,4,5-trisphosphate [Golgi apparatus]
   Genes: PIP5K1A

29. 1-Phosphatidylinositol-4-Phosphate 5-Kinase (No3) (RE1957GNo3)
   0.00060106 prot_O60331 [extracellular] + pmet_RE1957G [Golgi apparatus] → ADP [Golgi apparatus] + H+ [Golgi apparatus] + phosphatidylinositol-3,4,5-trisphosphate [Golgi apparatus]
   Genes: PIP5K1C

30. 1-Phosphatidylinositol-4-Phosphate 5-Kinase (No2) (RE2974GNo2)
   0.00060106 prot_Q99755 [extracellular] + pmet_RE2974G [Golgi apparatus] → ADP [Golgi apparatus] + H+ [Golgi apparatus] + phosphatidylinositol-3,5-bisphosphate [Golgi apparatus]
   Genes: PIP5K1A

31. 1-Phosphatidylinositol-4-Phosphate 5-Kinase (No3) (RE2974GNo3)
   0.00060106 prot_O60331 [extracellular] + pmet_RE2974G [Golgi apparatus] → ADP [Golgi apparatus] + H+ [Golgi apparatus] + phosphatidylinositol-3,5-bisphosphate [Golgi apparatus]
   Genes: PIP5K1C

32. 1-Phosphatidylinositol-4-Phosphate 5-Kinase (arm) (arm_RE2974R)
   1-phosphatidyl-1D-myo-inositol-3-phosphate + ATP → pmet_RE2974R  (endoplasmic reticulum)
   Genes: PIP4K2A or PIP4K2C or PIP4K2B or ENSG00000277292

33. 1-Phosphatidylinositol-4-Phosphate 5-Kinase (No1) (RE2974RNo1)
   0.026455 prot_P48426 [extracellular] + pmet_RE2974R [endoplasmic reticulum] → ADP [endoplasmic reticulum] + H+ [endoplasmic reticulum] + phosphatidylinositol-3,5-bisphosphate [endoplasmic reticulum]
   Genes: PIP4K2A

34. 1-Phosphatidylinositol-4-Phosphate 5-Kinase (arm) (arm_RE1957R)
   ATP + phosphatidylinositol-3,5-bisphosphate → pmet_RE1957R  (endoplasmic reticulum)
   Genes: PIP4K2A or PIP4K2C or PIP4K2B or ENSG00000277292

35. 1-Phosphatidylinositol-4-Phosphate 5-Kinase (No1) (RE1957RNo1)
   0.026455 prot_P48426 [extracellular] + pmet_RE1957R [endoplasmic reticulum] → ADP [endoplasmic reticulum] + H+ [endoplasmic reticulum] + phosphatidylinositol-3,4,5-trisphosphate [endoplasmic reticulum]
   Genes: PIP4K2A

36. Phosphatidylinositol-3,4,5-Trisphosphate 3-Phosphatase (No1) (RE3268RNo1)
   H2O [endoplasmic reticulum] + phosphatidylinositol-3,4,5-trisphosphate [endoplasmic reticulum] + 0.0023148 prot_Q6XPS3 [extracellular] → phosphatidylinositol-3,5-bisphosphate [endoplasmic reticulum] + Pi [endoplasmic reticulum]
   Genes: TPTE2

37. Phosphatidylinositol-3,4,5-Trisphosphate 3-Phosphatase (reversible) (No1) (RE3268R_REVNo1)
   phosphatidylinositol-3,5-bisphosphate [endoplasmic reticulum] + Pi [endoplasmic reticulum] + 0.0023148 prot_Q6XPS3 [extracellular] → H2O [endoplasmic reticulum] + phosphatidylinositol-3,4,5-trisphosphate [endoplasmic reticulum]
   Genes: TPTE2

38. 1-Phosphatidylinositol-4-Phosphate 5-Kinase (No2) (RE1957RNo2)
   0.026455 prot_Q8TBX8 [extracellular] + pmet_RE1957R [endoplasmic reticulum] → ADP [endoplasmic reticulum] + H+ [endoplasmic reticulum] + phosphatidylinositol-3,4,5-trisphosphate [endoplasmic reticulum]
   Genes: PIP4K2C

39. 1-Phosphatidylinositol-4-Phosphate 5-Kinase (No3) (RE1957RNo3)
   0.026455 prot_P78356 [extracellular] + pmet_RE1957R [endoplasmic reticulum] → ADP [endoplasmic reticulum] + H+ [endoplasmic reticulum] + phosphatidylinositol-3,4,5-trisphosphate [endoplasmic reticulum]
   Genes: PIP4K2B

40. 1-Phosphatidylinositol-4-Phosphate 5-Kinase (No2) (RE2974RNo2)
   0.026455 prot_Q8TBX8 [extracellular] + pmet_RE2974R [endoplasmic reticulum] → ADP [endoplasmic reticulum] + H+ [endoplasmic reticulum] + phosphatidylinositol-3,5-bisphosphate [endoplasmic reticulum]
   Genes: PIP4K2C

41. 1-Phosphatidylinositol-4-Phosphate 5-Kinase (No3) (RE2974RNo3)
   0.026455 prot_P78356 [extracellular] + pmet_RE2974R [endoplasmic reticulum] → ADP [endoplasmic reticulum] + H+ [endoplasmic reticulum] + phosphatidylinositol-3,5-bisphosphate [endoplasmic reticulum]
   Genes: PIP4K2B

42. Phosphatidylinositol-3,4-Bisphosphate 4-Phosphatase (RE1447N), EC 3.1.3.66
   H2O + phosphatidylinositol-4,5-bisphosphate → 1-phosphatidyl-1D-myo-inositol-5-phosphate + Pi  (nucleus)

43. Phosphatidylinositol-3,4,5-Trisphosphate 3-Phosphatase (RE1448N), EC 3.1.3.67
   1-phosphatidyl-1D-myo-inositol-5-phosphate + H2O → PI pool + Pi  (nucleus)

44. Phosphatidylinositol-3,4-Bisphosphate 4-Phosphatase (reversible) (RE1447N_REV), EC 3.1.3.66
   1-phosphatidyl-1D-myo-inositol-5-phosphate + Pi → H2O + phosphatidylinositol-4,5-bisphosphate  (nucleus)

45. Phosphatidylinositol 3-Kinase (arm) (arm_RE2973N)
   1-phosphatidyl-1D-myo-inositol-5-phosphate + ATP → pmet_RE2973N  (nucleus)
   Genes: (PIK3C2A and PIK3C2B) or PIK3C2G

46. Phosphatidylinositol 3-Kinase (No1) (RE2973NNo1)
   7.7809e-07 prot_O00443 [extracellular] + 7.7809e-07 prot_O00750 [extracellular] + pmet_RE2973N [nucleus] → ADP [nucleus] + H+ [nucleus] + phosphatidylinositol-3,5-bisphosphate [nucleus]
   Genes: PIK3C2A and PIK3C2B

47. Phosphatidylinositol 3-Kinase (No2) (RE2973NNo2)
   7.7809e-07 prot_O75747 [extracellular] + pmet_RE2973N [nucleus] → ADP [nucleus] + H+ [nucleus] + phosphatidylinositol-3,5-bisphosphate [nucleus]
   Genes: PIK3C2G

48. Phosphatidylinositol-3,4-Bisphosphate 4-Phosphatase (No1) (RE1447MNo1)
   H2O [mitochondria] + phosphatidylinositol-4,5-bisphosphate [mitochondria] + 5.0413e-07 prot_Q9NWU1 [extracellular] → Pi [mitochondria] + 1-phosphatidyl-1D-myo-inositol-5-phosphate [mitochondria]
   Genes: OXSM

49. 1-Phosphatidylinositol 4-Kinase (arm) (arm_RE2972M)
   ATP + 1-phosphatidyl-1D-myo-inositol-5-phosphate → pmet_RE2972M  (mitochondria)
   Genes: PI4KB or PI4KA

50. 1-Phosphatidylinositol 4-Kinase (No1) (RE2972MNo1)
   0.00010028 prot_Q9UBF8 [extracellular] + pmet_RE2972M [mitochondria] → ADP [mitochondria] + H+ [mitochondria] + phosphatidylinositol-4,5-bisphosphate [mitochondria]
   Genes: PI4KB

51. 1-Phosphatidylinositol 4-Kinase (No2) (RE2972MNo2)
   0.00010028 prot_P42356 [extracellular] + pmet_RE2972M [mitochondria] → ADP [mitochondria] + H+ [mitochondria] + phosphatidylinositol-4,5-bisphosphate [mitochondria]
   Genes: PI4KA

52. Phosphatidylinositol-3,4-Bisphosphate 4-Phosphatase (reversible) (No1) (RE1447M_REVNo1)
   Pi [mitochondria] + 1-phosphatidyl-1D-myo-inositol-5-phosphate [mitochondria] + 5.0413e-07 prot_Q9NWU1 [extracellular] → H2O [mitochondria] + phosphatidylinositol-4,5-bisphosphate [mitochondria]
   Genes: OXSM